Murein Recycling in an organism or community that the file does not name
Subsystem of iBWG_1329 (pascalaldo/bigg_models_data), a genome-scale metabolic model of an organism or community that the file does not name. It holds 36 reactions and 23 genes.
The model file names no subsystems; reactions are grouped by the subsystem or pathway that their identifiers have in BiGG, VMH, KEGG or MetaCyc, so a group may be only a fragment of its pathway.

reaction | equation | compartment | EC | gene rule | PMID
ALAALAD: D-alanine-D-alanine dipeptidase | D-Alanyl-D-alanine + H2O → 2 D-Alanine | cytosol | 3.4.13.22 | BWG_1309 | -
MDDEP2pp: murein D,D-endopeptidase (murein3px4p) (periplasm) | H2O + two disacharide linked murein units, tripeptide crosslinked tetrapeptide (A2pm->D-ala) (middle of chain) → two linked disacharide tetrapeptide and tripeptide murein units (uncrosslinked, middle of chain) | periplasm | - | BWG_2884 or BWG_2102 or BWG_1918 | -
MLTGY2pp: murein lytic transglycosylase (murein4p3p) (periplasm) | two linked disacharide tetrapeptide and tripeptide murein units (uncrosslinked, middle of chain) → N-Acetyl-D-glucosamine(anhydrous)N-Acetylmuramyl-tripeptide + N-Acetyl-D-glucosamine(anhydrous)N-Acetylmuramyl-tetrapeptide | periplasm | - | BWG_1018 or BWG_2322 or BWG_2685 or BWG_4084 or BWG_2551 or BWG_2437 | -
AGM3PApp: N-Acetyl-D-glucosamine(anhydrous)N-Acetylmuramyl-tripeptide amidase (periplasm) | N-Acetyl-D-glucosamine(anhydrous)N-Acetylmuramyl-tripeptide + H2O → L-alanine-D-glutamate-meso-2,6-diaminoheptanedioate + N-Acetyl-D-glucosamine(anhydrous)N-Acetylmuramic acid | periplasm | - | BWG_2197 or BWG_2552 or BWG_3881 | -
AGMt2pp: GlcNAc-anhMurNAc transport in via proton symport (periplasm) | N-Acetyl-D-glucosamine(anhydrous)N-Acetylmuramic acid [periplasm] + H+ [periplasm] → N-Acetyl-D-glucosamine(anhydrous)N-Acetylmuramic acid [cytosol] + H+ [cytosol] | several | - | BWG_0315 | -
AGMH: N-Acetyl-D-glucosamine(anhydrous)N-Acetylmuramyl beta -1,4-N-acetylglucosaminidase | N-Acetyl-D-glucosamine(anhydrous)N-Acetylmuramic acid + H2O → N-Acetyl-D-glucosamine + 1,6-anhydrous-N-Acetylmuramate | cytosol | - | BWG_0955 | -
ACGAMK: N-acetylglucosamine kinase | N-Acetyl-D-glucosamine + ATP → N-Acetyl-D-glucosamine 6-phosphate + ADP + H+ | cytosol | 2.7.1.59 | BWG_0967 | -
ANHMK: 1,6-anhydrous-N-Acetylmuramate kinase | 1,6-anhydrous-N-Acetylmuramate + ATP + H2O → N-acetylmuramate 6-phosphate + ADP + H+ | cytosol | - | BWG_1455 | -
AGM3Pt2pp: GlcNAc-anhMurNAc tripeptide transport in via proton symport (periplasm) | N-Acetyl-D-glucosamine(anhydrous)N-Acetylmuramyl-tripeptide [periplasm] + H+ [periplasm] → N-Acetyl-D-glucosamine(anhydrous)N-Acetylmuramyl-tripeptide [cytosol] + H+ [cytosol] | several | - | BWG_0315 | -
AGM3PA: N-Acetyl-D-glucosamine(anhydrous)N-Acetylmuramyl-tripeptide amidase | N-Acetyl-D-glucosamine(anhydrous)N-Acetylmuramyl-tripeptide + H2O → L-alanine-D-glutamate-meso-2,6-diaminoheptanedioate + N-Acetyl-D-glucosamine(anhydrous)N-Acetylmuramic acid | cytosol | - | BWG_0103 | -
LADGMDH: L-alanyl-gamma-D-glutamyl-meso-diaminopimelate hydrolase | L-alanine-D-glutamate-meso-2,6-diaminoheptanedioate + H2O → meso-2,6-Diaminoheptanedioate + L-alanine-D-glutamate | cytosol | - | BWG_1157 | -
ALAGLUE: L-alanyl-gamma-glutamate epimerase | L-alanine-D-glutamate ⇌ L-alanine-L-glutamate | cytosol | 5.1.1.20 | BWG_1156 | -
LALGP: L-alanyl-gamma-L-glutamate peptidase | L-alanine-L-glutamate + H2O → L-Alanine + L-Glutamate | cytosol | 3.4.13.18 | BWG_0219 | -
UM3PL: UDP-N-acetylmuramate:L-alanyl-gamma-D-glutamyl-meso-diaminopimelate ligase | L-alanine-D-glutamate-meso-2,6-diaminoheptanedioate + ATP + UDP-N-acetylmuramate → ADP + H+ + Phosphate + UDP-N-acetylmuramoyl-L-alanyl-D-gamma-glutamyl-meso-2,6-diaminopimelate | cytosol | - | BWG_3942 | -
AGM3PH: N-Acetyl-D-glucosamine(anhydrous)N-Acetylmuramyl-tripeptide beta -1,4-N-acetylglucosaminidase | N-Acetyl-D-glucosamine(anhydrous)N-Acetylmuramyl-tripeptide + H2O → N-Acetyl-D-glucosamine + 1,6-anhydrous-N-Acetylmuramyl-tripeptide | cytosol | - | BWG_0955 | -
AM3PA: anhydrous-N-Acetylmuramyl-tripeptide amidase | 1,6-anhydrous-N-Acetylmuramyl-tripeptide + H2O → L-alanine-D-glutamate-meso-2,6-diaminoheptanedioate + 1,6-anhydrous-N-Acetylmuramate | cytosol | - | BWG_0103 | -
AGM4PApp: N-Acetyl-D-glucosamine(anhydrous)N-Acetylmuramyl-tetrapeptide amidase (periplasm) | N-Acetyl-D-glucosamine(anhydrous)N-Acetylmuramyl-tetrapeptide + H2O → L-alanine-D-glutamate-meso-2,6-diaminoheptanedioate-D-alanine + N-Acetyl-D-glucosamine(anhydrous)N-Acetylmuramic acid | periplasm | - | BWG_2197 or BWG_2552 or BWG_3881 | -
4PCPpp: tetrapeptide L,D-carboxypeptidase (periplasm) | L-alanine-D-glutamate-meso-2,6-diaminoheptanedioate-D-alanine + H2O → L-alanine-D-glutamate-meso-2,6-diaminoheptanedioate + D-Alanine | periplasm | - | - | -
AGM4PCPpp: N-Acetyl-D-glucosamine(anhydrous)N-Acetylmuramyl-tetrapeptide L,D-carboxypeptidase (periplasmic) | N-Acetyl-D-glucosamine(anhydrous)N-Acetylmuramyl-tetrapeptide + H2O → D-Alanine + N-Acetyl-D-glucosamine(anhydrous)N-Acetylmuramyl-tripeptide | periplasm | - | - | -
AGM4Pt2pp: GlcNAc-anhMurNAc tetrapeptide transport in via proton symport (periplasm) | N-Acetyl-D-glucosamine(anhydrous)N-Acetylmuramyl-tetrapeptide [periplasm] + H+ [periplasm] → N-Acetyl-D-glucosamine(anhydrous)N-Acetylmuramyl-tetrapeptide [cytosol] + H+ [cytosol] | several | - | BWG_0315 | -
AGM4PA: N-Acetyl-D-glucosamine(anhydrous)N-Acetylmuramyl-tetrapeptide amidase | N-Acetyl-D-glucosamine(anhydrous)N-Acetylmuramyl-tetrapeptide + H2O → L-alanine-D-glutamate-meso-2,6-diaminoheptanedioate-D-alanine + N-Acetyl-D-glucosamine(anhydrous)N-Acetylmuramic acid | cytosol | - | BWG_0103 | -
4PCP: tetrapeptide L,D-carboxypeptidase | L-alanine-D-glutamate-meso-2,6-diaminoheptanedioate-D-alanine + H2O → L-alanine-D-glutamate-meso-2,6-diaminoheptanedioate + D-Alanine | cytosol | - | BWG_1017 | -
UM4PL: UDP-N-acetylmuramate:L-alanyl-gamma-D-glutamyl-meso-diaminopimelate-D-alanine ligase | L-alanine-D-glutamate-meso-2,6-diaminoheptanedioate-D-alanine + ATP + UDP-N-acetylmuramate → ADP + H+ + Phosphate + UDP-N-acetylmuramoyl-L-alanyl-D-gamma-glutamyl-meso-2,6-diaminopimelate-D-alanine | cytosol | - | BWG_3942 | -
UM4PCP: UDP-N-acetylmuramoyl-L-alanyl-D-gamma-glutamyl-meso-2,6-diaminopimelate-D-alanine L,D-carboxypeptidase | H2O + UDP-N-acetylmuramoyl-L-alanyl-D-gamma-glutamyl-meso-2,6-diaminopimelate-D-alanine → D-Alanine + UDP-N-acetylmuramoyl-L-alanyl-D-gamma-glutamyl-meso-2,6-diaminopimelate | cytosol | - | BWG_1017 | -
AGM4PCP: N-Acetyl-D-glucosamine(anhydrous)N-Acetylmuramyl-tetrapeptide L,D-carboxypeptidase | N-Acetyl-D-glucosamine(anhydrous)N-Acetylmuramyl-tetrapeptide + H2O → D-Alanine + N-Acetyl-D-glucosamine(anhydrous)N-Acetylmuramyl-tripeptide | cytosol | - | BWG_1017 | -
AGM4PH: N-Acetyl-D-glucosamine(anhydrous)N-Acetylmuramyl-tetrapeptide beta -1,4-N-acetylglucosaminidase | N-Acetyl-D-glucosamine(anhydrous)N-Acetylmuramyl-tetrapeptide + H2O → N-Acetyl-D-glucosamine + 1,6-anhydrous-N-Acetylmuramyl-tetrapeptide | cytosol | - | BWG_0955 | -
AM4PA: anhydrous-N-Acetylmuramyl-tetrapeptide amidase | 1,6-anhydrous-N-Acetylmuramyl-tetrapeptide + H2O → L-alanine-D-glutamate-meso-2,6-diaminoheptanedioate-D-alanine + 1,6-anhydrous-N-Acetylmuramate | cytosol | - | BWG_0103 | -
AM4PCP: anhydrous-N-Acetylmuramyl-tetrapeptide L,D-carboxypeptidase | 1,6-anhydrous-N-Acetylmuramyl-tetrapeptide + H2O → D-Alanine + 1,6-anhydrous-N-Acetylmuramyl-tripeptide | cytosol | - | BWG_1017 | -
MDDEP3pp: murein D,D-endopeptidase (murein5px4p) (periplasm) | H2O + two disacharide linked murein units, pentapeptide crosslinked tetrapeptide (A2pm->D-ala) (middle of chain) → two linked disacharide pentapeptide and tetrapeptide murein units (uncrosslinked, middle of chain) | periplasm | - | BWG_2884 or BWG_2102 or BWG_1918 | -
MDDEP4pp: murein D,D-endopeptidase (murein4px4px4p) (periplasm) | H2O + three disacharide linked murein units (tetrapeptide crosslinked tetrapeptide (A2pm->D-ala) & tetrapeptide corsslinked tetrapeptide (A2pm->D-ala)) (middle of chain) → three disacharide linked murein units (tetrapeptide crosslinked tetrapeptide (A2pm->D-ala), one uncrosslinked tetrapaptide) (middle of chain) | periplasm | - | BWG_2884 or BWG_2102 or BWG_1918 | -
MLTGY4pp: murein lytic transglycosylase (murein4px4p4p) (periplasm) | three disacharide linked murein units (tetrapeptide crosslinked tetrapeptide (A2pm->D-ala), one uncrosslinked tetrapaptide) (middle of chain) → N-Acetyl-D-glucosamine(anhydrous)N-Acetylmuramyl-tetrapeptide + two disacharide linked murein units, tetrapeptide corsslinked tetrapeptide (A2pm->D-ala) (middle of chain) | periplasm | - | BWG_2437 or BWG_1018 or BWG_2685 or BWG_2322 or BWG_4084 or BWG_2551 | -
MDDEP1pp: murein D,D-endopeptidase (murein4px4p) (periplasm) | H2O + two disacharide linked murein units, tetrapeptide corsslinked tetrapeptide (A2pm->D-ala) (middle of chain) → two linked disacharide tetrapeptide murein units (uncrosslinked, middle of chain) | periplasm | - | BWG_2884 or BWG_2102 or BWG_1918 | -
MLTGY1pp: murein lytic transglycosylase (murein4p4p) (periplasm) | two linked disacharide tetrapeptide murein units (uncrosslinked, middle of chain) → 2 N-Acetyl-D-glucosamine(anhydrous)N-Acetylmuramyl-tetrapeptide | periplasm | - | BWG_2322 or BWG_2685 or BWG_4084 or BWG_2551 or BWG_2437 or BWG_1018 | -
MLDEP1pp: murein L,D-endopeptidase (murein3px3p) (periplasm) | H2O + two disacharide linked murein units, tripeptide crosslinked tripeptide (A2pm->A2pm) (middle of chain) → two linked disacharide tripeptide murein units (uncrosslinked, middle of chain) | periplasm | - | - | -
MLTGY3pp: murein lytic transglycosylase (murein3p3p) (periplasm) | two linked disacharide tripeptide murein units (uncrosslinked, middle of chain) → 2 N-Acetyl-D-glucosamine(anhydrous)N-Acetylmuramyl-tripeptide | periplasm | - | BWG_1018 or BWG_2685 or BWG_2322 or BWG_4084 or BWG_2551 or BWG_2437 | -
MLDEP2pp: murein L,D-endopeptidase (murein5px3p) (periplasm) | H2O + two disacharide linked murein units, pentapeptide corsslinked tripeptide (A2pm->A2pm) (middle of chain) → two linked disacharide pentapeptide and tripeptide murein units (uncrosslinked, middle of chain) | periplasm | - | - | -